UTP and CTP dephosphorylation I in an organism or community that the file does not name
Subsystem of output_orthofinder_from_UTI89 (PaulineGHG/aucomana), a genome-scale metabolic model of an organism or community that the file does not name. It holds 5 reactions and 3 genes.

- ATP + L-glutamine + UTP + H2O → 2 H+ + ADP + phosphate + CTP + L-glutamate in the cytosol. CTP synthetase, encoded by SF2795.
- H2O + CTP → H+ + phosphate + CDP in the cytosol. HAM1-like protein, encoded by SF2945.
- H2O + UTP → H+ + phosphate + UDP in the cytosol. HAM1-like protein, encoded by SF2945.
- UMP + H2O → uridine + phosphate in the cytosol. UDP-sugar hydrolase (5'-nucleotidase), encoded by SF0425.
- CMP + H2O → cytidine + phosphate in the cytosol. UDP-sugar hydrolase (5'-nucleotidase), encoded by SF0425.